Path2Models BMID000000142130: Riboflavin metabolism
Organism: Chlamydia trachomatis Ia/SotonIa1
10 reactions and 10 genes.
The model assigns no subsystems; reactions are grouped by the KEGG pathway of their KEGG reaction, so a group may be only a fragment of its pathway. Arrows are two-way because the pipeline did not curate directions.

1. ATP:FMN adenylyltransferase (MNXR55426_i), EC 2.7.7.2
   H(+) + ATP + flavin mononucleotide ⇌ diphosphate(3-) + FAD  (intracellular)
   Genes: SOTONIA1_00095 or MetaCyc_GJU4_97_MONOMER

2. GTP 7,8-8,9-dihydrolase (diphosphate-forming) (MNXR2835_i), EC 3.5.4.25
   3 H2O + GTP ⇌ 2 H(+) + diphosphate(3-) + formate + 2,5-diamino-4-hydroxy-6-(5-phosphonatoribosylamino)pyrimidine(3-)  (intracellular)
   Genes: SOTONIA1_00779 or MetaCyc_GJU4_772_MONOMER

3. 2,5-Diamino-6-hydroxy-4-(5-phosphoribosylamino)-pyrimidine 2-aminohydrolase (MNXR1583_i), EC 3.5.4.26
   H(+) + H2O + 2,5-diamino-4-hydroxy-6-(5-phosphonatoribosylamino)pyrimidine(3-) ⇌ NH4(+) + 5-amino-6-(5-phospho-D-ribosylamino)uracil  (intracellular)
   Genes: SOTONIA1_00778 or MetaCyc_GJU4_771_MONOMER

4. 5-amino-6-(5-phosphoribitylamino)uracil:NADP+ 1'-oxidoreductase (MNXR745_i), EC 1.1.1.193
   H(+) + 5-amino-6-(5-phospho-D-ribosylamino)uracil + NADPH ⇌ 5-amino-6-(5-phospho-D-ribitylamino)uracil + NADP(+)  (intracellular)
   Genes: SOTONIA1_00778 or MetaCyc_GJU4_771_MONOMER

5. R07280 (MNXR4352_i), EC 3.1.3.-
   5-amino-6-(D-ribitylamino)uracil + phosphate ⇌ 5-amino-6-(5-phospho-D-ribitylamino)uracil + H2O  (intracellular)

6. D-ribulose 5-phosphate formate-lyase (L-3,4-dihydroxybutan-2-one 4-phosphate-forming) (MNXR55201_i), EC 4.1.99.12
   H(+) + 1-deoxy-L-glycero-tetrulose 4-phosphate + formate ⇌ D-ribulose 5-phosphate(2-)  (intracellular)
   Genes: SOTONIA1_00779 or MetaCyc_GJU4_772_MONOMER

7. ATP:riboflavin 5'-phosphotransferase (MNXR55877_i), EC 2.7.1.26
   H(+) + flavin mononucleotide + ADP ⇌ riboflavin + ATP  (intracellular)
   Genes: SOTONIA1_00095 or MetaCyc_GJU4_97_MONOMER

8. 6,7-Dimethyl-8-(1-D-ribityl)lumazine:6,7-dimethyl-8-(1-D-ribityl)lumazine 2,3-butanediyltransferase (MNXR4584_i), EC 2.5.1.9
   H(+) + riboflavin + 5-amino-6-(D-ribitylamino)uracil ⇌ H(+) + 2 6,7-dimethyl-8-(1-D-ribityl)lumazine  (intracellular)
   Genes: SOTONIA1_00426 or MetaCyc_GJU4_427_MONOMER

9. 5-amino-6-(D-ribitylamino)uracil butanedionetransferase (MNXR55878_i), EC 2.5.1.78, 2.5.1.9
   H(+) + 6,7-dimethyl-8-(1-D-ribityl)lumazine + 2 H2O + phosphate ⇌ H(+) + 1-deoxy-L-glycero-tetrulose 4-phosphate + 5-amino-6-(D-ribitylamino)uracil  (intracellular)
   Genes: SOTONIA1_00780 or MetaCyc_GJU4_773_MONOMER

10. CTP:riboflavin 5'-phosphotransferase (MNXR57281_i), EC 2.7.1.161
   H(+) + CDP + flavin mononucleotide ⇌ riboflavin + CTP(3-)  (intracellular)
   Genes: SOTONIA1_00095

Genes: SOTONIA1_00779, MetaCyc_GJU4_772_MONOMER, SOTONIA1_00095, MetaCyc_GJU4_97_MONOMER, SOTONIA1_00778, MetaCyc_GJU4_771_MONOMER, SOTONIA1_00780, MetaCyc_GJU4_773_MONOMER, SOTONIA1_00426, MetaCyc_GJU4_427_MONOMER